# Biosynthesis of secondary metabolites - Rhodopseudomonas boonkerdii (part 1 of 3)
KEGG pathway rbk01110
Organism: Rhodopseudomonas boonkerdii (Prokaryotes > Bacteria > Alphaproteobacteria > Rhodopseudomonas)
Genes are placed on KEGG's reference pathway by orthology. The organism may not use every step.
Class: Pathway map

Valine/isoleucine biosynthesis, pyruvate => valine / 2-oxobutanoate => isoleucine (module M00019, complete in this genome):
1. Pyruvate <=> (S)-2-Acetolactate. (S)-2-Acetolactate + CO2 <=> 2 Pyruvate (R00226, EC 2.2.1.6). Catalysed by acetolactate synthase I/II/III large subunit: E0H22_07780, E0H22_08985, E0H22_18075; acetolactate synthase I/III small subunit: ilvN (E0H22_08990).
2. (S)-2-Acetolactate <=> 3-Hydroxy-3-methyl-2-oxobutanoic acid (R05071, EC 1.1.1.86). Catalysed by ketol-acid reductoisomerase: ilvC (E0H22_09005).
3. 3-Hydroxy-3-methyl-2-oxobutanoic acid <=> (R)-2,3-Dihydroxy-3-methylbutanoate. (R)-2,3-Dihydroxy-3-methylbutanoate + NADP+ <=> 3-Hydroxy-3-methyl-2-oxobutanoic acid + NADPH + H+ (R04440, EC 1.1.1.86). Catalysed by ketol-acid reductoisomerase: ilvC.
- Alternative to steps 2-3: (S)-2-Acetolactate => (R)-2,3-Dihydroxy-3-methylbutanoate. (R)-2,3-Dihydroxy-3-methylbutanoate + NADP+ <=> (S)-2-Acetolactate + NADPH + H+ (R04439, EC 1.1.1.86). Catalysed by ketol-acid reductoisomerase: ilvC.
4. (R)-2,3-Dihydroxy-3-methylbutanoate <=> 3-Methyl-2-oxobutanoic acid. (R)-2,3-Dihydroxy-3-methylbutanoate <=> 3-Methyl-2-oxobutanoic acid + H2O (R04441, EC 4.2.1.9). Catalysed by dihydroxy-acid dehydratase: E0H22_19250.
5. 3-Methyl-2-oxobutanoic acid <=> L-Valine. L-Valine + 2-Oxoglutarate <=> 3-Methyl-2-oxobutanoic acid + L-Glutamate (R01214, EC 2.6.1.42). Catalysed by branched-chain amino acid aminotransferase: E0H22_06765, E0H22_06895.
6. New starting compound: 2-Oxobutanoate <=> (S)-2-Aceto-2-hydroxybutanoate. Pyruvate + 2-Oxobutanoate <=> (S)-2-Aceto-2-hydroxybutanoate + CO2 (R08648, EC 2.2.1.6). Catalysed by acetolactate synthase I/II/III large subunit: E0H22_07780, E0H22_08985, E0H22_18075; acetolactate synthase I/III small subunit: ilvN.
7. (S)-2-Aceto-2-hydroxybutanoate <=> (R)-3-Hydroxy-3-methyl-2-oxopentanoate (R05069, EC 1.1.1.86). Catalysed by ketol-acid reductoisomerase: ilvC.
8. (R)-3-Hydroxy-3-methyl-2-oxopentanoate <=> (R)-2,3-Dihydroxy-3-methylpentanoate. (R)-2,3-Dihydroxy-3-methylpentanoate + NADP+ <=> (R)-3-Hydroxy-3-methyl-2-oxopentanoate + NADPH + H+ (R05068, EC 1.1.1.86). Catalysed by ketol-acid reductoisomerase: ilvC.
9. (R)-2,3-Dihydroxy-3-methylpentanoate <=> (S)-3-Methyl-2-oxopentanoic acid. (R)-2,3-Dihydroxy-3-methylpentanoate <=> (S)-3-Methyl-2-oxopentanoic acid + H2O (R05070, EC 4.2.1.9). Catalysed by dihydroxy-acid dehydratase: E0H22_19250.
10. (S)-3-Methyl-2-oxopentanoic acid <=> L-Isoleucine. L-Isoleucine + 2-Oxoglutarate <=> (S)-3-Methyl-2-oxopentanoic acid + L-Glutamate (R02199, EC 2.6.1.42). Catalysed by branched-chain amino acid aminotransferase: E0H22_06765, E0H22_06895.

Histidine biosynthesis, PRPP => histidine (module M00026, complete in this genome):
1. 5-Phospho-alpha-D-ribose 1-diphosphate <=> 1-(5-Phospho-D-ribosyl)-ATP. 1-(5-Phospho-D-ribosyl)-ATP + Diphosphate <=> ATP + 5-Phospho-alpha-D-ribose 1-diphosphate (R01071, EC 2.4.2.17). Catalysed by ATP phosphoribosyltransferase: E0H22_06485; ATP phosphoribosyltransferase regulatory subunit: E0H22_06490.
2. 1-(5-Phospho-D-ribosyl)-ATP <=> Phosphoribosyl-AMP. 1-(5-Phospho-D-ribosyl)-ATP + H2O <=> Phosphoribosyl-AMP + Diphosphate (R04035, EC 3.6.1.31). Catalysed by phosphoribosyl-ATP pyrophosphohydrolase: E0H22_01410, hisE (E0H22_05245).
3. Phosphoribosyl-AMP <=> 5-(5-Phospho-D-ribosylaminoformimino)-1-(5-phosphoribosyl)-imidazole-4-carboxamide. Phosphoribosyl-AMP + H2O <=> 5-(5-Phospho-D-ribosylaminoformimino)-1-(5-phosphoribosyl)-imidazole-4-carboxamide (R04037, EC 3.5.4.19). Catalysed by phosphoribosyl-AMP cyclohydrolase: hisI (E0H22_17285).
4. 5-(5-Phospho-D-ribosylaminoformimino)-1-(5-phosphoribosyl)-imidazole-4-carboxamide <=> N-(5'-Phospho-D-1'-ribulosylformimino)-5-amino-1-(5''-phospho-D-ribosyl)-4-imidazolecarboxamide (R04640, EC 5.3.1.16). Catalysed by phosphoribosylformimino-5-aminoimidazole carboxamide ribotide isomerase: hisA (E0H22_01400).
5. N-(5'-Phospho-D-1'-ribulosylformimino)-5-amino-1-(5''-phospho-D-ribosyl)-4-imidazolecarboxamide <=> D-erythro-1-(Imidazol-4-yl)glycerol 3-phosphate. N-(5'-Phospho-D-1'-ribulosylformimino)-5-amino-1-(5''-phospho-D-ribosyl)-4-imidazolecarboxamide + L-Glutamine <=> D-erythro-1-(Imidazol-4-yl)glycerol 3-phosphate + 1-(5'-Phosphoribosyl)-5-amino-4-imidazolecarboxamide + L-Glutamate (R04558, EC 4.3.2.10). Catalysed by imidazole glycerol-phosphate synthase subunit HisF: hisF (E0H22_01405); imidazole glycerol-phosphate synthase subunit HisH: hisH (E0H22_01395).
6. D-erythro-1-(Imidazol-4-yl)glycerol 3-phosphate <=> 3-(Imidazol-4-yl)-2-oxopropyl phosphate. D-erythro-1-(Imidazol-4-yl)glycerol 3-phosphate <=> 3-(Imidazol-4-yl)-2-oxopropyl phosphate + H2O (R03457, EC 4.2.1.19). Catalysed by imidazoleglycerol-phosphate dehydratase: hisB (E0H22_01385).
7. 3-(Imidazol-4-yl)-2-oxopropyl phosphate <=> L-Histidinol phosphate. L-Histidinol phosphate + 2-Oxoglutarate <=> 3-(Imidazol-4-yl)-2-oxopropyl phosphate + L-Glutamate (R03243, EC 2.6.1.9). Catalysed by histidinol-phosphate aminotransferase: E0H22_23655.
8. L-Histidinol phosphate <=> L-Histidinol. L-Histidinol phosphate + H2O <=> L-Histidinol + Orthophosphate (R03013, EC 3.1.3.15). Catalysed by histidinol-phosphatase: hisN (E0H22_05750).
9. L-Histidinol <=> L-Histidinal. L-Histidinol + NAD+ <=> L-Histidinal + NADH + H+ (R03012, EC 1.1.1.23). Catalysed by histidinol dehydrogenase: hisD (E0H22_03600).
10. L-Histidinal <=> L-Histidine. L-Histidinal + H2O + NAD+ <=> L-Histidine + NADH + H+ (R01163, EC 1.1.1.23). Catalysed by histidinol dehydrogenase: hisD.

Shikimate pathway, phosphoenolpyruvate + erythrose-4P => chorismate (module M00022, complete in this genome):
1. Phosphoenolpyruvate + D-Erythrose 4-phosphate <=> 2-Dehydro-3-deoxy-D-arabino-heptonate 7-phosphate. Phosphoenolpyruvate + D-Erythrose 4-phosphate + H2O <=> 2-Dehydro-3-deoxy-D-arabino-heptonate 7-phosphate + Orthophosphate (R01826, EC 2.5.1.54). Catalysed by 3-deoxy-7-phosphoheptulonate synthase: E0H22_11105.
2. 2-Dehydro-3-deoxy-D-arabino-heptonate 7-phosphate <=> 3-Dehydroquinate. 2-Dehydro-3-deoxy-D-arabino-heptonate 7-phosphate <=> 3-Dehydroquinate + Orthophosphate (R03083, EC 4.2.3.4). Catalysed by 3-dehydroquinate synthase: E0H22_22320.
3. 3-Dehydroquinate <=> 3-Dehydroshikimate. 3-Dehydroquinate <=> 3-Dehydroshikimate + H2O (R03084, EC 4.2.1.10). Catalysed by 3-dehydroquinate dehydratase II: aroQ (E0H22_15180), aroQ (E0H22_15255).
4. 3-Dehydroshikimate <=> Shikimate. Shikimate + NADP+ <=> 3-Dehydroshikimate + NADPH + H+ (R02413, EC 1.1.1.25). Catalysed by shikimate dehydrogenase: E0H22_07045.
5. Shikimate <=> Shikimate 3-phosphate. ATP + Shikimate <=> ADP + Shikimate 3-phosphate (R02412, EC 2.7.1.71). Catalysed by shikimate kinase: E0H22_22325.
6. Shikimate 3-phosphate <=> 5-O-(1-Carboxyvinyl)-3-phosphoshikimate. Phosphoenolpyruvate + Shikimate 3-phosphate <=> Orthophosphate + 5-O-(1-Carboxyvinyl)-3-phosphoshikimate (R03460, EC 2.5.1.19). Catalysed by 3-phosphoshikimate 1-carboxyvinyltransferase: aroA (E0H22_01805).
7. 5-O-(1-Carboxyvinyl)-3-phosphoshikimate <=> Chorismate. 5-O-(1-Carboxyvinyl)-3-phosphoshikimate <=> Chorismate + Orthophosphate (R01714, EC 4.2.3.5). Catalysed by chorismate synthase: E0H22_20835.

Tryptophan biosynthesis, chorismate => tryptophan (module M00023, complete in this genome):
1. Chorismate <=> Anthranilate. Chorismate + Ammonia <=> Anthranilate + Pyruvate + H2O (R00985, EC 4.1.3.27). Catalysed by anthranilate synthase: E0H22_20505. Alternatively: Chorismate + L-Glutamine <=> Anthranilate + Pyruvate + L-Glutamate (R00986, EC 4.1.3.27). Catalysed by anthranilate synthase: E0H22_20505.
2. Anthranilate <=> N-(5-Phospho-D-ribosyl)anthranilate. N-(5-Phospho-D-ribosyl)anthranilate + Diphosphate <=> Anthranilate + 5-Phospho-alpha-D-ribose 1-diphosphate (R01073, EC 2.4.2.18). Catalysed by anthranilate phosphoribosyltransferase: trpD (E0H22_12980).
3. N-(5-Phospho-D-ribosyl)anthranilate <=> 1-(2-Carboxyphenylamino)-1-deoxy-D-ribulose 5-phosphate (R03509, EC 5.3.1.24). Catalysed by phosphoribosylanthranilate isomerase: E0H22_01835.
4. 1-(2-Carboxyphenylamino)-1-deoxy-D-ribulose 5-phosphate <=> Indoleglycerol phosphate. 1-(2-Carboxyphenylamino)-1-deoxy-D-ribulose 5-phosphate <=> Indoleglycerol phosphate + CO2 + H2O (R03508, EC 4.1.1.48). Catalysed by indole-3-glycerol phosphate synthase: trpC (E0H22_12975).
5. Indoleglycerol phosphate <=> L-Tryptophan. L-Serine + Indoleglycerol phosphate <=> L-Tryptophan + D-Glyceraldehyde 3-phosphate + H2O (R02722, EC 4.2.1.20). Catalysed by tryptophan synthase alpha chain: E0H22_01845; tryptophan synthase beta chain: trpB (E0H22_01840).

Glyoxylate cycle (module M00012, complete in this genome):
1. Acetyl-CoA + Oxaloacetate <=> Citrate. Citrate + CoA <=> Acetyl-CoA + H2O + Oxaloacetate (R00351, EC 2.3.3.1). Catalysed by citrate synthase: gltA (E0H22_12905).
2. Citrate <=> cis-Aconitate. Citrate <=> cis-Aconitate + H2O (R01325, EC 4.2.1.3). Catalysed by aconitate hydratase: acnA (E0H22_00805).
3. cis-Aconitate <=> Isocitrate. Isocitrate <=> cis-Aconitate + H2O (R01900, EC 4.2.1.3). Catalysed by aconitate hydratase: acnA.
4. Isocitrate <=> Glyoxylate. Isocitrate <=> Succinate + Glyoxylate (R00479, EC 4.1.3.1). Catalysed by isocitrate/methylisocitrate lyase: E0H22_22630.
5. Acetyl-CoA + Glyoxylate <=> (S)-Malate. (S)-Malate + CoA <=> Acetyl-CoA + H2O + Glyoxylate (R00472, EC 2.3.3.9). Catalysed by malate synthase: E0H22_21195.
6. (S)-Malate <=> Oxaloacetate. (S)-Malate + NAD+ <=> Oxaloacetate + NADH + H+ (R00342, EC 1.1.1.37). Catalysed by malate dehydrogenase: mdh (E0H22_00855).

Threonine biosynthesis, aspartate => homoserine => threonine (module M00018, complete in this genome):
1. L-Aspartate <=> 4-Phospho-L-aspartate. ATP + L-Aspartate <=> ADP + 4-Phospho-L-aspartate (R00480, EC 2.7.2.4). Catalysed by aspartate kinase: E0H22_04990.
2. 4-Phospho-L-aspartate <=> L-Aspartate 4-semialdehyde. L-Aspartate 4-semialdehyde + Orthophosphate + NADP+ <=> 4-Phospho-L-aspartate + NADPH + H+ (R02291, EC 1.2.1.11). Catalysed by aspartate-semialdehyde dehydrogenase: E0H22_00645.
3. L-Aspartate 4-semialdehyde <=> L-Homoserine. L-Homoserine + NAD+ <=> L-Aspartate 4-semialdehyde + NADH + H+ (R01773, EC 1.1.1.3). Catalysed by homoserine dehydrogenase: E0H22_13235. Alternatively: L-Homoserine + NADP+ <=> L-Aspartate 4-semialdehyde + NADPH + H+ (R01775, EC 1.1.1.3). Catalysed by homoserine dehydrogenase: E0H22_13235.
4. L-Homoserine <=> O-Phospho-L-homoserine. ATP + L-Homoserine <=> ADP + O-Phospho-L-homoserine (R01771, EC 2.7.1.39). Catalysed by homoserine kinase type II: E0H22_05200.
5. O-Phospho-L-homoserine <=> L-Threonine. O-Phospho-L-homoserine + H2O <=> L-Threonine + Orthophosphate (R01466, EC 4.2.3.1). Catalysed by threonine synthase: E0H22_03435.

Leucine biosynthesis, 2-oxoisovalerate => 2-oxoisocaproate (module M00432, complete in this genome):
1. 3-Methyl-2-oxobutanoic acid + Acetyl-CoA <=> alpha-Isopropylmalate. alpha-Isopropylmalate + CoA <=> Acetyl-CoA + 3-Methyl-2-oxobutanoic acid + H2O (R01213, EC 2.3.3.13). Catalysed by 2-isopropylmalate synthase: E0H22_09065.
2. alpha-Isopropylmalate <=> (2R,3S)-3-Isopropylmalate. alpha-Isopropylmalate <=> 2-Isopropylmaleate + H2O (R03968, EC 4.2.1.33). Catalysed by 3-isopropylmalate/(R)-2-methylmalate dehydratase large subunit: leuC (E0H22_00700); 3-isopropylmalate/(R)-2-methylmalate dehydratase small subunit: leuD (E0H22_00660). Then: (2R,3S)-3-Isopropylmalate <=> 2-Isopropylmaleate + H2O (R04001, EC 4.2.1.33). Catalysed by 3-isopropylmalate/(R)-2-methylmalate dehydratase large subunit: leuC; 3-isopropylmalate/(R)-2-methylmalate dehydratase small subunit: leuD.
3. (2R,3S)-3-Isopropylmalate => 4-Methyl-2-oxopentanoate. (2R,3S)-3-Isopropylmalate + NAD+ <=> (2S)-2-Isopropyl-3-oxosuccinate + NADH + H+ (R04426, EC 1.1.1.85). Catalysed by 3-isopropylmalate dehydrogenase: leuB (E0H22_00635). Then: 4-Methyl-2-oxopentanoate + CO2 <=> (2S)-2-Isopropyl-3-oxosuccinate (R01652). Non-enzymatic.

dTDP-L-Rha biosynthesis, Glc-1P => dTDP-L-Rha (module M00793, complete in this genome):
1. D-Glucose 1-phosphate <=> dTDP-glucose. dTTP + D-Glucose 1-phosphate <=> Diphosphate + dTDP-glucose (R02328, EC 2.7.7.24). Catalysed by glucose-1-phosphate thymidylyltransferase: rfbA (E0H22_09185).
2. dTDP-glucose <=> dTDP-4-oxo-6-deoxy-D-glucose. dTDP-glucose <=> dTDP-4-oxo-6-deoxy-D-glucose + H2O (R06513, EC 4.2.1.46). Catalysed by dTDP-glucose 4,6-dehydratase: rfbB (E0H22_09200).
3. dTDP-4-oxo-6-deoxy-D-glucose <=> dTDP-4-dehydro-beta-L-rhamnose (R06514, EC 5.1.3.13). Catalysed by dTDP-4-dehydrorhamnose 3,5-epimerase: rfbC (E0H22_09195).
4. dTDP-4-dehydro-beta-L-rhamnose <=> dTDP-L-rhamnose. dTDP-L-rhamnose + NADP+ <=> dTDP-4-dehydro-beta-L-rhamnose + NADPH + H+ (R02777, EC 1.1.1.133). Catalysed by dTDP-4-dehydrorhamnose reductase: rfbD (E0H22_09190).

Cysteine biosynthesis, serine => cysteine (module M00021, complete in this genome):
1. L-Serine <=> O-Acetyl-L-serine. L-Serine + Acetyl-CoA <=> O-Acetyl-L-serine + CoA (R00586, EC 2.3.1.30). Catalysed by serine O-acetyltransferase: cysE (E0H22_17435).
2. O-Acetyl-L-serine + Hydrogen sulfide <=> L-Cysteine. O-Acetyl-L-serine + Hydrogen sulfide <=> L-Cysteine + Acetate (R00897, EC 2.5.1.47). Catalysed by cysteine synthase: E0H22_13680.

Riboflavin biosynthesis, plants and bacteria, GTP => riboflavin/FMN/FAD (module M00125, partly present):
1. GTP <=> 2,5-Diamino-6-(5-phospho-D-ribosylamino)pyrimidin-4(3H)-one. GTP + 4 H2O <=> Formate + 2,5-Diamino-6-(5-phospho-D-ribosylamino)pyrimidin-4(3H)-one + 2 Orthophosphate (R00425, EC 3.5.4.25). Catalysed by 3,4-dihydroxy 2-butanone 4-phosphate synthase / GTP cyclohydrolase II: ribB (E0H22_19930).
2. 2,5-Diamino-6-(5-phospho-D-ribosylamino)pyrimidin-4(3H)-one <=> 5-Amino-6-(5'-phosphoribosylamino)uracil. 2,5-Diamino-6-(5-phospho-D-ribosylamino)pyrimidin-4(3H)-one + H2O <=> 5-Amino-6-(5'-phosphoribosylamino)uracil + Ammonia (R03459, EC 3.5.4.26). Catalysed by diaminohydroxyphosphoribosylaminopyrimidine deaminase / 5-amino-6-(5-phosphoribosylamino)uracil reductase: ribD (E0H22_12420).
3. 5-Amino-6-(5'-phosphoribosylamino)uracil <=> 5-Amino-6-(5'-phospho-D-ribitylamino)uracil. 5-Amino-6-(5'-phospho-D-ribitylamino)uracil + NADP+ <=> 5-Amino-6-(5'-phosphoribosylamino)uracil + NADPH + H+ (R03458, EC 1.1.1.193). Catalysed by diaminohydroxyphosphoribosylaminopyrimidine deaminase / 5-amino-6-(5-phosphoribosylamino)uracil reductase: ribD.
4. 5-Amino-6-(5'-phospho-D-ribitylamino)uracil <=> 5-Amino-6-(1-D-ribitylamino)uracil. Reaction R07280. No gene is listed for this step.
5. New starting compound: D-Ribulose 5-phosphate <=> L-3,4-Dihydroxybutan-2-one 4-phosphate. D-Ribulose 5-phosphate <=> L-3,4-Dihydroxybutan-2-one 4-phosphate + Formate (R07281, EC 4.1.99.12). Catalysed by 3,4-dihydroxy 2-butanone 4-phosphate synthase / GTP cyclohydrolase II: ribB.
6. 5-Amino-6-(1-D-ribitylamino)uracil + L-3,4-Dihydroxybutan-2-one 4-phosphate <=> 6,7-Dimethyl-8-(D-ribityl)lumazine. 5-Amino-6-(1-D-ribitylamino)uracil + L-3,4-Dihydroxybutan-2-one 4-phosphate <=> 6,7-Dimethyl-8-(D-ribityl)lumazine + 2 H2O + Orthophosphate (R04457, EC 2.5.1.78). Catalysed by 6,7-dimethyl-8-ribityllumazine synthase: E0H22_06800, E0H22_12430.
7. 6,7-Dimethyl-8-(D-ribityl)lumazine <=> Riboflavin. 2 6,7-Dimethyl-8-(D-ribityl)lumazine <=> Riboflavin + 5-Amino-6-(1-D-ribitylamino)uracil (R00066, EC 2.5.1.9). Catalysed by riboflavin synthase: E0H22_12425.
8. Riboflavin <=> FMN. ATP + Riboflavin <=> ADP + FMN (R00549, EC 2.7.1.26). Catalysed by riboflavin kinase / FMN adenylyltransferase: E0H22_06645.
9. FMN <=> FAD. ATP + FMN <=> Diphosphate + FAD (R00161, EC 2.7.7.2). Catalysed by riboflavin kinase / FMN adenylyltransferase: E0H22_06645.

C5 isoprenoid biosynthesis, non-mevalonate pathway (module M00096, partly present):
1. D-Glyceraldehyde 3-phosphate + Pyruvate <=> 1-Deoxy-D-xylulose 5-phosphate. Pyruvate + D-Glyceraldehyde 3-phosphate <=> 1-Deoxy-D-xylulose 5-phosphate + CO2 (R05636, EC 2.2.1.7). Catalysed by 1-deoxy-D-xylulose-5-phosphate synthase: E0H22_07750, E0H22_24265.
2. 1-Deoxy-D-xylulose 5-phosphate <=> 2-C-Methyl-D-erythritol 4-phosphate. 2-C-Methyl-D-erythritol 4-phosphate + NADP+ <=> 1-Deoxy-D-xylulose 5-phosphate + NADPH + H+ (R05688, EC 1.1.1.267). Catalysed by 1-deoxy-D-xylulose-5-phosphate reductoisomerase: E0H22_12860.
3. 2-C-Methyl-D-erythritol 4-phosphate <=> 4-(Cytidine 5'-diphospho)-2-C-methyl-D-erythritol. 2-C-Methyl-D-erythritol 4-phosphate + CTP <=> 4-(Cytidine 5'-diphospho)-2-C-methyl-D-erythritol + Diphosphate (R05633, EC 2.7.7.60). Catalysed by 2-C-methyl-D-erythritol 4-phosphate cytidylyltransferase / 2-C-methyl-D-erythritol 2,4-cyclodiphosphate synthase: E0H22_13780.
4. 4-(Cytidine 5'-diphospho)-2-C-methyl-D-erythritol <=> 2-Phospho-4-(cytidine 5'-diphospho)-2-C-methyl-D-erythritol. 4-(Cytidine 5'-diphospho)-2-C-methyl-D-erythritol + ATP <=> 2-Phospho-4-(cytidine 5'-diphospho)-2-C-methyl-D-erythritol + ADP (R05634, EC 2.7.1.148). Catalysed by 4-diphosphocytidyl-2-C-methyl-D-erythritol kinase: E0H22_20315.
5. 2-Phospho-4-(cytidine 5'-diphospho)-2-C-methyl-D-erythritol <=> 2-C-Methyl-D-erythritol 2,4-cyclodiphosphate. 2-Phospho-4-(cytidine 5'-diphospho)-2-C-methyl-D-erythritol <=> 2-C-Methyl-D-erythritol 2,4-cyclodiphosphate + CMP (R05637, EC 4.6.1.12). Catalysed by 2-C-methyl-D-erythritol 4-phosphate cytidylyltransferase / 2-C-methyl-D-erythritol 2,4-cyclodiphosphate synthase: E0H22_13780.
6. 2-C-Methyl-D-erythritol 2,4-cyclodiphosphate <=> 1-Hydroxy-2-methyl-2-butenyl 4-diphosphate. 2-C-Methyl-D-erythritol 2,4-cyclodiphosphate + 2 Reduced ferredoxin <=> 1-Hydroxy-2-methyl-2-butenyl 4-diphosphate + H2O + 2 Oxidized ferredoxin (R08689, EC 1.17.7.1). Catalysed by (E)-4-hydroxy-3-methylbut-2-enyl-diphosphate synthase: E0H22_22455. Alternatively: 1-Hydroxy-2-methyl-2-butenyl 4-diphosphate + H2O + Oxidized flavodoxin <=> 2-C-Methyl-D-erythritol 2,4-cyclodiphosphate + Reduced flavodoxin (R10859, EC 1.17.7.3). Catalysed by (E)-4-hydroxy-3-methylbut-2-enyl-diphosphate synthase: E0H22_22455.
7. 1-Hydroxy-2-methyl-2-butenyl 4-diphosphate <=> Isopentenyl diphosphate. 1-Hydroxy-2-methyl-2-butenyl 4-diphosphate + 2 Reduced ferredoxin + 2 H+ <=> Isopentenyl diphosphate + 2 Oxidized ferredoxin + H2O (R05884, EC 1.17.7.4). Catalysed by 4-hydroxy-3-methylbut-2-en-1-yl diphosphate reductase: E0H22_05195, E0H22_09855.
8. Isopentenyl diphosphate <=> Dimethylallyl diphosphate. Reaction R01123. No gene is listed for this step.

Lysine biosynthesis, DAP aminotransferase pathway, aspartate => lysine (module M00527, partly present):
1. L-Aspartate <=> 4-Phospho-L-aspartate. Reaction R00480 (E0H22_04990), as in step 1 of module M00018.
2. 4-Phospho-L-aspartate <=> L-Aspartate 4-semialdehyde. Reaction R02291 (E0H22_00645), as in step 2 of module M00018.
3. L-Aspartate 4-semialdehyde <=> (2S,4S)-4-Hydroxy-2,3,4,5-tetrahydrodipicolinate. L-Aspartate 4-semialdehyde + Pyruvate <=> (2S,4S)-4-Hydroxy-2,3,4,5-tetrahydrodipicolinate + H2O (R10147, EC 4.3.3.7). Catalysed by 4-hydroxy-tetrahydrodipicolinate synthase: dapA (E0H22_08030), E0H22_09060, E0H22_13835, E0H22_16120, E0H22_16180, E0H22_18795, E0H22_22760.
4. (2S,4S)-4-Hydroxy-2,3,4,5-tetrahydrodipicolinate <=> 2,3,4,5-Tetrahydrodipicolinate. 2,3,4,5-Tetrahydrodipicolinate + NAD+ + H2O <=> (2S,4S)-4-Hydroxy-2,3,4,5-tetrahydrodipicolinate + NADH + H+ (R04198, EC 1.17.1.8). Catalysed by 4-hydroxy-tetrahydrodipicolinate reductase: E0H22_01625. Alternatively: 2,3,4,5-Tetrahydrodipicolinate + NADP+ + H2O <=> (2S,4S)-4-Hydroxy-2,3,4,5-tetrahydrodipicolinate + NADPH + H+ (R04199, EC 1.17.1.8). Catalysed by 4-hydroxy-tetrahydrodipicolinate reductase: E0H22_01625.
5. 2,3,4,5-Tetrahydrodipicolinate <=> LL-2,6-Diaminoheptanedioate. Reaction R07613. No gene is listed for this step.
6. LL-2,6-Diaminoheptanedioate <=> meso-2,6-Diaminoheptanedioate (R02735, EC 5.1.1.7). Catalysed by diaminopimelate epimerase: E0H22_00755.
7. meso-2,6-Diaminoheptanedioate <=> L-Lysine. meso-2,6-Diaminoheptanedioate <=> L-Lysine + CO2 (R00451, EC 4.1.1.20). Catalysed by diaminopimelate decarboxylase: lysA (E0H22_23395).

Heme biosynthesis, plants and bacteria, glutamate => heme (module M00121, partly present):
1. L-Glutamate <=> L-Glutamyl-tRNA(Glu). tRNA(Glu) + L-Glutamate + ATP <=> L-Glutamyl-tRNA(Glu) + Diphosphate + AMP (R05578, EC 6.1.1.17). Catalysed by glutamyl-tRNA synthetase: E0H22_12910.
2. L-Glutamyl-tRNA(Glu) <=> (S)-4-Amino-5-oxopentanoate. Reaction R04109. No gene is listed for this step.
3. (S)-4-Amino-5-oxopentanoate <=> 5-Aminolevulinate. Reaction R02272. No gene is listed for this step.
4. 5-Aminolevulinate <=> Porphobilinogen. 2 5-Aminolevulinate <=> Porphobilinogen + 2 H2O (R00036, EC 4.2.1.24). Catalysed by porphobilinogen synthase: hemB (E0H22_11720).
5. Porphobilinogen <=> Hydroxymethylbilane. 4 Porphobilinogen + H2O <=> Hydroxymethylbilane + 4 Ammonia (R00084, EC 2.5.1.61). Catalysed by hydroxymethylbilane synthase: hemC (E0H22_05840).
6. Hydroxymethylbilane <=> Uroporphyrinogen III. Hydroxymethylbilane <=> Uroporphyrinogen III + H2O (R03165, EC 4.2.1.75). Catalysed by uroporphyrinogen-III synthase: E0H22_01050, E0H22_09375.
7. Uroporphyrinogen III <=> Coproporphyrinogen III. Uroporphyrinogen III <=> Coproporphyrinogen III + 4 CO2 (R03197, EC 4.1.1.37). Catalysed by uroporphyrinogen decarboxylase: E0H22_19815.
8. Coproporphyrinogen III <=> Protoporphyrinogen IX. Coproporphyrinogen III + Oxygen <=> Protoporphyrinogen IX + 2 CO2 + 2 H2O (R03220, EC 1.3.3.3). Catalysed by coproporphyrinogen III oxidase: E0H22_19810.
9. Protoporphyrinogen IX => Protoporphyrin. Protoporphyrinogen IX + 3 Acceptor <=> Protoporphyrin + 3 Reduced acceptor (R12605, EC 1.3.99.-). Catalysed by protoporphyrinogen IX oxidase: hemJ (E0H22_01330).
10. Protoporphyrin <=> Heme. Protoporphyrin + Fe2+ <=> Heme + 2 H+ (R00310, EC 4.98.1.1). Catalysed by protoporphyrin/coproporphyrin ferrochelatase: E0H22_05630.

Siroheme biosynthesis, glutamyl-tRNA => siroheme (module M00846, partly present):
1. L-Glutamyl-tRNA(Glu) <=> (S)-4-Amino-5-oxopentanoate. Reaction R04109. No gene is listed for this step.
2. (S)-4-Amino-5-oxopentanoate <=> 5-Aminolevulinate. Reaction R02272. No gene is listed for this step.
3. 5-Aminolevulinate <=> Porphobilinogen. Reaction R00036 (hemB), as in step 4 of module M00121.
4. Porphobilinogen <=> Hydroxymethylbilane. Reaction R00084 (hemC), as in step 5 of module M00121.
5. Hydroxymethylbilane <=> Uroporphyrinogen III. Reaction R03165 (E0H22_01050, E0H22_09375), as in step 6 of module M00121.
6. Uroporphyrinogen III <=> Precorrin 2. 2 S-Adenosyl-L-methionine + Uroporphyrinogen III <=> 2 S-Adenosyl-L-homocysteine + Precorrin 2 (R03194, EC 2.1.1.107). Catalysed by uroporphyrin-III C-methyltransferase / precorrin-2 dehydrogenase / sirohydrochlorin ferrochelatase: cobA (E0H22_21175).
7. Precorrin 2 <=> Sirohydrochlorin. Precorrin 2 + NAD+ <=> Sirohydrochlorin + NADH + H+ (R03947, EC 1.3.1.76). Catalysed by uroporphyrin-III C-methyltransferase / precorrin-2 dehydrogenase / sirohydrochlorin ferrochelatase: cobA.
8. Sirohydrochlorin <=> Siroheme. Siroheme + 2 H+ <=> Fe2+ + Sirohydrochlorin (R02864, EC 4.99.1.4). Catalysed by uroporphyrin-III C-methyltransferase / precorrin-2 dehydrogenase / sirohydrochlorin ferrochelatase: cobA.

Ubiquinone biosynthesis, prokaryotes, chorismate (+ polyprenyl-PP) => ubiquinol (module M00117, partly present):
1. Chorismate <=> 4-Hydroxybenzoate. Reaction R01302. No gene is listed for this step.
2. 4-Hydroxybenzoate + all-trans-Polyprenyl diphosphate <=> 4-Hydroxy-3-polyprenylbenzoate. all-trans-Polyprenyl diphosphate + 4-Hydroxybenzoate <=> 4-Hydroxy-3-polyprenylbenzoate + Diphosphate (R05000, EC 2.5.1.39). Catalysed by 4-hydroxybenzoate polyprenyltransferase: E0H22_06505.
3. 4-Hydroxy-3-polyprenylbenzoate <=> 2-Polyprenylphenol. Reaction R04985. No gene is listed for this step.
4. 2-Polyprenylphenol <=> 2-Polyprenyl-6-hydroxyphenol. Reaction R08768. No gene is listed for this step.
5. 2-Polyprenyl-6-hydroxyphenol <=> 2-Polyprenyl-6-methoxyphenol. 2-Polyprenyl-6-hydroxyphenol + S-Adenosyl-L-methionine <=> 2-Polyprenyl-6-methoxyphenol + S-Adenosyl-L-homocysteine (R08769, EC 2.1.1.222). Catalysed by 2-polyprenyl-6-hydroxyphenyl methylase / 3-demethylubiquinone-9 3-methyltransferase: ubiG (E0H22_05000).
6. 2-Polyprenyl-6-methoxyphenol <=> 2-Methoxy-6-all-trans-polyprenyl-1,4-benzoquinol. 2-Polyprenyl-6-methoxyphenol + Oxygen <=> 2-Methoxy-6-all-trans-polyprenyl-1,4-benzoquinol + H2O (R12658, EC 1.14.13.-). Catalysed by 2-octaprenyl-6-methoxyphenol hydroxylase: E0H22_01200, E0H22_14250.
7. 2-Methoxy-6-all-trans-polyprenyl-1,4-benzoquinol <=> 5-Methoxy-2-methyl-3-(all-trans-polyprenyl)benzene-1,4-diol. S-Adenosyl-L-methionine + 2-Methoxy-6-all-trans-polyprenyl-1,4-benzoquinol <=> S-Adenosyl-L-homocysteine + 5-Methoxy-2-methyl-3-(all-trans-polyprenyl)benzene-1,4-diol (R09737, EC 2.1.1.201). Catalysed by demethylmenaquinone methyltransferase / 2-methoxy-6-polyprenyl-1,4-benzoquinol methylase: ubiE (E0H22_01915).
8. 5-Methoxy-2-methyl-3-(all-trans-polyprenyl)benzene-1,4-diol <=> 3-Demethylubiquinol. Reaction R12067. No gene is listed for this step.
9. 3-Demethylubiquinol <=> Ubiquinol. S-Adenosyl-L-methionine + 3-Demethylubiquinol <=> S-Adenosyl-L-homocysteine + Ubiquinol (R12657, EC 2.1.1.64). Catalysed by 2-polyprenyl-6-hydroxyphenyl methylase / 3-demethylubiquinone-9 3-methyltransferase: ubiG.

Trehalose biosynthesis, D-glucose-1P => trehalose (module M00565, partly present):
1. D-Glucose 1-phosphate <=> ADP-glucose. Reaction R00948. No gene is listed for this step.
2. ADP-glucose <=> Amylose. ADP-glucose + Amylose <=> ADP + Amylose (R02421, EC 2.4.1.21). Catalysed by starch synthase: glgA (E0H22_07280).
